Phosphatidylcholine Biosynthesis PC(20:3(8Z,11Z,14Z)/24:1(15Z)) (SMP0014707, PW015578)

Organism: Homo sapiens
Category: Metabolite Pathway / Metabolic

Description
Phosphatidylcholines (PC) are a class of phospholipids that incorporate a phosphocholine headgroup into a diacylglycerol backbone. They are the most abundant phospholipid in eukaryotic cell membranes and has both structural and signalling roles. In eukaryotes, there exist two phosphatidylcholine biosynthesis pathways: the Kennedy pathway and the methylation pathway. The Kennedy pathway begins with the direct phosphorylation of free choline into phosphocholine followed by conversion into CDP-choline and subsequently phosphatidylcholine. It is the major synthesis route in animals. The methylation pathway involves the 3 successive methylations of phosphatidylethanolamine to form phosphatidylcholine. The first reaction of the Kennedy pathway involves the cytosol-localized enzyme choline/ethanolamine kinase catalyzing the conversion of choline into phosphocholine. Second, choline-phosphate cytidylyltransferase, localized to the endoplasmic reticulum membrane, catalyzes the conversion of phosphocholine to CDP-choline. Last, choline/ethanolaminephosphotransferase catalyzes phosphatidylcholine biosynthesis from CDP-choline. It requires either magnesium or manganese ions as cofactors. A parallel Kennedy pathway forms phosphatidylethanolamine from ethanolamine - the only difference being a different enzyme, ethanolamine-phosphate cytidylyltransferase, catalyzing the second step. Phosphatidylethanolamine is also synthesized from phosphatidylserine in the mitochondrial membrane by phosphatidylserine decarboxylase. Phosphatidylethanolamine funnels into the methylation pathway in which phosphatidylethanolamine N-methyltransferase (PEMT) then catalyzes three sequential N-methylation steps to convert phosphatidylethanolamine to phosphatidylcholine. PEMT uses S-adenosyl-L-methionine as a methyl donor.

Proteins
Phosphatidylethanolamine N-methyltransferase (PEMT, Q9UBM1); Phosphatidylserine decarboxylase proenzyme (PISD, Q9UG56); Ethanolamine-phosphate cytidylyltransferase (PCYT2, Q99447); Choline/ethanolaminephosphotransferase 1 (CEPT1, Q9Y6K0); Choline kinase alpha (CHKA, P35790); Choline-phosphate cytidylyltransferase A (PCYT1A, P49585)

Metabolites
Adenosine diphosphate; Adenosine triphosphate; CDP-Choline; CDP-Ethanolamine; Carbon dioxide; Choline; Cytidine monophosphate; Cytidine triphosphate; DG(20:3(8Z,11Z,14Z)/24:1(15Z)/0:0); Ethanolamine; Hydrogen Ion; O-Phosphoethanolamine; PC(20:3(8Z,11Z,14Z)/24:1(15Z)); PE(20:3(8Z,11Z,14Z)/24:1(15Z)); PE-NMe(20:3(8Z,11Z,14Z)/24:1(15Z)); PE-NMe2(20:3(8Z,11Z,14Z)/24:1(15Z)); PS(20:3(8Z,11Z,14Z)/24:1(15Z)); Phosphorylcholine; Pyrophosphate; S-Adenosylhomocysteine; S-Adenosylmethionine

Reactions
1. PS(20:3(8Z,11Z,14Z)/24:1(15Z)) => PE(20:3(8Z,11Z,14Z)/24:1(15Z)) + Carbon dioxide; catalysed by Phosphatidylserine decarboxylase proenzyme (PISD)
2. PE(20:3(8Z,11Z,14Z)/24:1(15Z)) + S-Adenosylmethionine => S-Adenosylhomocysteine + PE-NMe(20:3(8Z,11Z,14Z)/24:1(15Z)); catalysed by Phosphatidylethanolamine N-methyltransferase (PEMT)
3. PE-NMe(20:3(8Z,11Z,14Z)/24:1(15Z)) + S-Adenosylmethionine => S-Adenosylhomocysteine + PE-NMe2(20:3(8Z,11Z,14Z)/24:1(15Z)); catalysed by Phosphatidylethanolamine N-methyltransferase (PEMT); EC 2.1.1.71
4. PE-NMe2(20:3(8Z,11Z,14Z)/24:1(15Z)) + S-Adenosylmethionine => S-Adenosylhomocysteine + PC(20:3(8Z,11Z,14Z)/24:1(15Z)); catalysed by Phosphatidylethanolamine N-methyltransferase (PEMT); EC 2.1.1.71
5. Ethanolamine + Adenosine triphosphate => Adenosine diphosphate + Hydrogen Ion + O-Phosphoethanolamine; catalysed by Choline kinase alpha (CHKA); EC 2.7.1.82
6. Cytidine triphosphate + O-Phosphoethanolamine => CDP-Ethanolamine + Pyrophosphate; catalysed by Ethanolamine-phosphate cytidylyltransferase (PCYT2); EC 2.7.7.14
7. CDP-Ethanolamine + DG(20:3(8Z,11Z,14Z)/24:1(15Z)/0:0) => Cytidine monophosphate + PE(20:3(8Z,11Z,14Z)/24:1(15Z)); catalysed by Choline/ethanolaminephosphotransferase 1 (CEPT1)
8. Choline + Adenosine triphosphate => Adenosine diphosphate + Phosphorylcholine; catalysed by Choline kinase alpha (CHKA)
9. Cytidine triphosphate + Phosphorylcholine => CDP-Choline + Pyrophosphate; catalysed by Choline-phosphate cytidylyltransferase A (PCYT1A); EC 2.7.7.15
10. DG(20:3(8Z,11Z,14Z)/24:1(15Z)/0:0) + CDP-Choline => Cytidine monophosphate + Hydrogen Ion + PC(20:3(8Z,11Z,14Z)/24:1(15Z)); catalysed by Choline/ethanolaminephosphotransferase 1 (CEPT1)

References
PMID 19915674, PMID 22791820, PMID 10893425, PMID 24387990, PMID 24387991, PMID 7918629, PMID 9083101, PMID 14702039